Histidine metabolism in Streptococcus mutans NMT4863
Subsystem of AGORA2 Streptococcus mutans NMT4863, a genome-scale metabolic model of Streptococcus mutans NMT4863, version 2.01. It holds 16 reactions and 19 genes.

1. ATP phosphoribosyltransferase, EC 2.4.2.17
   ATP + 5-Phospho-alpha-D-ribose 1-diphosphate => Diphosphate + 1-(5-Phosphoribosyl)-ATP  (cytosol)
   Genes: 857137.3.1689_2.peg or 857137.3.1690_1.peg
   MetaNetX MNXR68424

2. phosphoribosyl-ATP pyrophosphatase, EC 3.6.1.31
   H2O + 1-(5-Phosphoribosyl)-ATP => H+ + Diphosphate + 1-(5-Phosphoribosyl)-AMP  (cytosol)
   Genes: 857137.3.1123_4.peg
   MetaNetX MNXR4426

3. phosphoribosyl-AMP cyclohydrolase, EC 3.5.4.19
   H2O + 1-(5-Phosphoribosyl)-AMP => 1-(5-Phosphoribosyl)-5-[(5-phosphoribosylamino)methylideneamino]imidazole-4-carboxamide  (cytosol)
   Genes: 857137.3.1122_5.peg
   MetaNetX MNXR4424

4. 1-(5-phosphoribosyl)-5-[(5-phosphoribosylamino)methylideneamino)imidazole-4-carboxamide isomerase, EC 5.3.1.16
   1-(5-Phosphoribosyl)-5-[(5-phosphoribosylamino)methylideneamino]imidazole-4-carboxamide <=> 5-[(5-phospho-1-deoxyribulos-1-ylamino)methylideneamino]-1-(5-phosphoribosyl)imidazole-4-carboxamide  (cytosol)
   Genes: 857137.3.1120_6.peg
   MetaNetX MNXR4439

5. Imidazole-glycerol-3-phosphate synthase, EC 2.4.2.-
   L-glutamine + 5-[(5-phospho-1-deoxyribulos-1-ylamino)methylideneamino]-1-(5-phosphoribosyl)imidazole-4-carboxamide => 5-Amino-1-(5-Phospho-D-ribosyl)imidazole-4-carboxamide + D-erythro-1-(Imidazol-4-yl)glycerol 3-phosphate + L-glutamate + H+  (cytosol)
   Genes: 857137.3.1695_7.peg
   MetaNetX MNXR31741

6. imidazoleglycerol-phosphate dehydratase, EC 4.2.1.19
   D-erythro-1-(Imidazol-4-yl)glycerol 3-phosphate => H2O + 3-(Imidazol-4-yl)-2-oxopropyl phosphate  (cytosol)
   Genes: 857137.3.1693_8.peg
   MetaNetX MNXR3090

7. Histidinol-phosphate aminotransferase (EC 2.6.1.9)
   2-Oxoglutarate + L-Histidinol phosphate <=> L-glutamate + 3-(Imidazol-4-yl)-2-oxopropyl phosphate  (cytosol)
   Genes: 857137.3.1688_9.peg
   MetaNetX MNXR31722

8. histidinol-phosphatase, EC 3.1.3.15
   H2O + L-Histidinol phosphate => L-Histidinol + phosphate  (cytosol)
   Genes: 857137.3.223_11.peg
   MetaNetX MNXR2969

9. histidinol dehydrogenase, EC 1.1.1.23
   H2O + L-Histidinol + 2 NAD+ => 3 H+ + L-histidine + 2 NADH  (cytosol)
   Genes: 857137.3.1691_15.peg
   MetaNetX MNXR2968

10. Histidine Decarboxylase, EC 4.1.1.22, 4.1.1.28
   H+ + L-histidine => CO2 + Histamine  (cytosol)
   Genes: SMU57_RS06600 or WP_002275040.1
   Rhea 20843; KEGG R01167; MetaNetX MNXR100581

11. L-histidinol:NAD+ oxidoreductase
   L-Histidinol + NAD+ <=> H+ + L-Histidinal + NADH  (cytosol)
   Genes: (SMU57_RS00925 or WP_002269761.1) or (WP_002269761.1 or SMU57_RS00925)
   MetaNetX MNXR58251

12. L-histidinal:NAD+ oxidoreductase
   H2O + L-Histidinal + NAD+ => 2 H+ + L-histidine + NADH  (cytosol)
   Genes: (SMU57_RS00925 or WP_002269761.1) or (WP_002269761.1 or SMU57_RS00925)
   MetaNetX MNXR59227

13. iad[c] amidohydrolase, EC 3.5.1.4
   H2O + Indole-3-acetamide => indole-3-acetate + Ammonium  (cytosol)
   Genes: SMU57_RS03065
   MetaNetX MNXR81679

14. Imidazolonepropionase, EC 3.5.2.7
   4-Imidazolone-5-propanoate + H2O => N-Formimidoyl-L-glutamate + H+  (cytosol)
   Genes: SMU57_RS00690 or WP_002282383.1
   Rhea 23663; KEGG R02288; MetaNetX MNXR100896

15. formimidoylglutamase, EC 3.5.3.8
   N-Formimidoyl-L-glutamate + H2O + H+ => Formamide + L-glutamate  (cytosol)
   Genes: SMU57_RS07190
   MetaNetX MNXR33152

16. N-Formyl-L-aspartate amidohydrolase
   H2O + N-Formyl-L-aspartate <=> L-aspartate + Formate  (cytosol)
   Genes: SMU57_RS00350